# Biosynthesis of cofactors - Proteus vulgaris (part 2 of 2)
KEGG pathway pvg01240
Organism: Proteus vulgaris (Prokaryotes > Bacteria > Enterobacteria > Proteus)
Derived from the reference map by orthology, which does not show that the pathway is active here.

Ubiquinone biosynthesis, O2-independent, prokaryotes, chorismate (+ polyprenyl-PP) => ubiquinol (module M00989, complete in this genome):
6) 2-Polyprenyl-6-methoxyphenol => 2-Methoxy-6-all-trans-polyprenyl-1,4-benzoquinol. 2-Polyprenyl-6-methoxyphenol + Prephenate + Acceptor <=> 2-Methoxy-6-all-trans-polyprenyl-1,4-benzoquinol + Phenylpyruvate + CO2 + Reduced acceptor (R13440, EC 1.97.1.15). Catalysed by 2-(all-trans-polyprenyl)phenol 6-hydroxylase (prephenate) UbiU: CRN77_02505; 2-(all-trans-polyprenyl)phenol 6-hydroxylase (prephenate) UbiV: CRN77_02510.
7) 2-Methoxy-6-all-trans-polyprenyl-1,4-benzoquinol => 5-Methoxy-2-methyl-3-(all-trans-polyprenyl)benzene-1,4-diol. Reaction R09737 (CRN77_02115), as in step 7 of module M00117.
8) 5-Methoxy-2-methyl-3-(all-trans-polyprenyl)benzene-1,4-diol => 3-Demethylubiquinol. 5-Methoxy-2-methyl-3-(all-trans-polyprenyl)benzene-1,4-diol + Prephenate + Acceptor <=> 3-Demethylubiquinol + Phenylpyruvate + CO2 + Reduced acceptor (R13441, EC 1.97.1.15). Catalysed by 2-(all-trans-polyprenyl)phenol 6-hydroxylase (prephenate) UbiU: CRN77_02505; 2-(all-trans-polyprenyl)phenol 6-hydroxylase (prephenate) UbiV: CRN77_02510.
9) 3-Demethylubiquinol => Ubiquinol. Reaction R12657 (CRN77_10240), as in step 9 of module M00117.

Pyridoxal phosphate biosynthesis, erythrose-4P => pyridoxal-P (module M00124, complete in this genome):
1) D-Erythrose 4-phosphate <=> 4-Phospho-D-erythronate. D-Erythrose 4-phosphate + NAD+ + H2O <=> 4-Phospho-D-erythronate + NADH + H+ (R01825, EC 1.2.1.72). Catalysed by D-erythrose 4-phosphate dehydrogenase: CRN77_00070.
2) 4-Phospho-D-erythronate <=> 2-Oxo-3-hydroxy-4-phosphobutanoate. 4-Phospho-D-erythronate + NAD+ <=> 2-Oxo-3-hydroxy-4-phosphobutanoate + NADH + H+ (R04210, EC 1.1.1.290). Catalysed by erythronate-4-phosphate dehydrogenase: CRN77_09945.
3) 2-Oxo-3-hydroxy-4-phosphobutanoate <=> O-Phospho-4-hydroxy-L-threonine. O-Phospho-4-hydroxy-L-threonine + 2-Oxoglutarate <=> 2-Oxo-3-hydroxy-4-phosphobutanoate + L-Glutamate (R05085, EC 2.6.1.52). Catalysed by phosphoserine aminotransferase: CRN77_16280.
4) O-Phospho-4-hydroxy-L-threonine => 2-Amino-3-oxo-4-phosphonooxybutyrate. O-Phospho-4-hydroxy-L-threonine + NAD+ <=> 2-Amino-3-oxo-4-phosphonooxybutyrate + NADH + H+ (R05681, EC 1.1.1.262). Catalysed by 4-hydroxythreonine-4-phosphate dehydrogenase: pdxA (CRN77_07340).
5) 2-Amino-3-oxo-4-phosphonooxybutyrate => 3-Amino-2-oxopropyl phosphate. 2-Amino-3-oxo-4-phosphonooxybutyrate <=> 3-Amino-2-oxopropyl phosphate + CO2 (R07406, EC 1.1.1.262). Catalysed by 4-hydroxythreonine-4-phosphate dehydrogenase: pdxA.
6) 3-Amino-2-oxopropyl phosphate => Pyridoxine phosphate. 3-Amino-2-oxopropyl phosphate + 1-Deoxy-D-xylulose 5-phosphate <=> Pyridoxine phosphate + Orthophosphate + 2 H2O (R05838, EC 2.6.99.2). Catalysed by pyridoxine 5-phosphate synthase: CRN77_09390.
7) Pyridoxine phosphate => Pyridoxal phosphate. Pyridoxine phosphate + Oxygen <=> Hydrogen peroxide + Pyridoxal phosphate (R00278, EC 1.4.3.5). Catalysed by pyridoxamine 5'-phosphate oxidase: pdxH (CRN77_13655).

De novo pyrimidine biosynthesis, glutamine (+ PRPP) => UMP (module M00051, complete in this genome):
1) L-Glutamine => Carbamoyl phosphate. 2 ATP + L-Glutamine + HCO3- + H2O <=> 2 ADP + Orthophosphate + L-Glutamate + Carbamoyl phosphate (R00575, EC 6.3.5.5). Catalysed by carbamoyl-phosphate synthase large subunit: carB (CRN77_01055); carbamoyl-phosphate synthase small subunit: CRN77_01060.
2) Carbamoyl phosphate => N-Carbamoyl-L-aspartate. Carbamoyl phosphate + L-Aspartate <=> Orthophosphate + N-Carbamoyl-L-aspartate (R01397, EC 2.1.3.2). Catalysed by aspartate carbamoyltransferase catalytic subunit: CRN77_02430; aspartate carbamoyltransferase regulatory subunit: CRN77_02435.
3) N-Carbamoyl-L-aspartate => (S)-Dihydroorotate. (S)-Dihydroorotate + H2O <=> N-Carbamoyl-L-aspartate (R01993, EC 3.5.2.3). Catalysed by dihydroorotase: CRN77_10485.
4) (S)-Dihydroorotate => Orotate. (S)-Dihydroorotate + Quinone <=> Orotate + Hydroquinone (R01868, EC 1.3.5.2). Catalysed by dihydroorotate dehydrogenase: CRN77_16155.
5) Orotate + 5-Phospho-alpha-D-ribose 1-diphosphate => Orotidine 5'-phosphate. Orotidine 5'-phosphate + Diphosphate <=> Orotate + 5-Phospho-alpha-D-ribose 1-diphosphate (R01870, EC 2.4.2.10). Catalysed by orotate phosphoribosyltransferase: CRN77_03965.
6) Orotidine 5'-phosphate => UMP. Orotidine 5'-phosphate <=> UMP + CO2 (R00965, EC 4.1.1.23). Catalysed by orotidine-5'-phosphate decarboxylase: CRN77_13305.

Pyrimidine ribonucleotide biosynthesis, UMP => UDP/UTP,CDP/CTP (module M00052, complete in this genome):
1) UMP <=> UDP. ATP + UMP <=> ADP + UDP (R00158, EC 2.7.4.22). Catalysed by uridylate kinase: CRN77_07585.
2) UDP <=> UTP. ATP + UDP <=> ADP + UTP (R00156, EC 2.7.4.6). Catalysed by nucleoside-diphosphate kinase: CRN77_09575.
3) UTP => CTP. ATP + UTP + Ammonia <=> ADP + Orthophosphate + CTP (R00571, EC 6.3.4.2). Catalysed by CTP synthase: pyrG (CRN77_00135). Alternatively: ATP + UTP + L-Glutamine + H2O <=> ADP + Orthophosphate + CTP + L-Glutamate (R00573, EC 6.3.4.2). Catalysed by CTP synthase: pyrG.
4) CTP <=> CDP. ATP + CDP <=> ADP + CTP (R00570, EC 2.7.4.6). Catalysed by nucleoside-diphosphate kinase: CRN77_09575.

Pantothenate biosynthesis, valine/L-aspartate => pantothenate (module M00119, complete in this genome):
1) L-Valine <=> 3-Methyl-2-oxobutanoic acid. L-Valine + 2-Oxoglutarate <=> 3-Methyl-2-oxobutanoic acid + L-Glutamate (R01214, EC 2.6.1.42). Catalysed by branched-chain amino acid aminotransferase: CRN77_03125.
2) 3-Methyl-2-oxobutanoic acid => 2-Dehydropantoate. 5,10-Methylenetetrahydrofolate + 3-Methyl-2-oxobutanoic acid + H2O <=> Tetrahydrofolate + 2-Dehydropantoate (R01226, EC 2.1.2.11). Catalysed by 3-methyl-2-oxobutanoate hydroxymethyltransferase: panB (CRN77_00235).
3) 2-Dehydropantoate => (R)-Pantoate. (R)-Pantoate + NADP+ <=> 2-Dehydropantoate + NADPH + H+ (R02472, EC 1.1.1.169). Catalysed by 2-dehydropantoate 2-reductase: CRN77_00730.
4) New starting compound: L-Aspartate => beta-Alanine. L-Aspartate <=> beta-Alanine + CO2 (R00489, EC 4.1.1.11). Catalysed by aspartate 1-decarboxylase: panD (CRN77_00245).
5) (R)-Pantoate + beta-Alanine => Pantothenate. ATP + (R)-Pantoate + beta-Alanine <=> AMP + Diphosphate + Pantothenate (R02473, EC 6.3.2.1). Catalysed by pantoate--beta-alanine ligase: CRN77_00240.

Coenzyme A biosynthesis, pantothenate => CoA (module M00120, complete in this genome):
1) Pantothenate => D-4'-Phosphopantothenate. ATP + Pantothenate <=> ADP + D-4'-Phosphopantothenate (R03018, EC 2.7.1.33). Catalysed by type I pantothenate kinase: CRN77_03435.
2) D-4'-Phosphopantothenate => (R)-4'-Phosphopantothenoyl-L-cysteine. CTP + D-4'-Phosphopantothenate + L-Cysteine <=> CMP + Diphosphate + (R)-4'-Phosphopantothenoyl-L-cysteine (R04231, EC 6.3.2.5). Catalysed by phosphopantothenoylcysteine decarboxylase / phosphopantothenate---cysteine ligase: coaBC (CRN77_03950).
3) (R)-4'-Phosphopantothenoyl-L-cysteine => Pantetheine 4'-phosphate. (R)-4'-Phosphopantothenoyl-L-cysteine <=> Pantetheine 4'-phosphate + CO2 (R03269, EC 4.1.1.36). Catalysed by phosphopantothenoylcysteine decarboxylase / phosphopantothenate---cysteine ligase: coaBC.
4) Pantetheine 4'-phosphate => Dephospho-CoA. ATP + Pantetheine 4'-phosphate <=> Diphosphate + Dephospho-CoA (R03035, EC 2.7.7.3). Catalysed by pantetheine-phosphate adenylyltransferase: CRN77_03895.
5) Dephospho-CoA => CoA. ATP + Dephospho-CoA <=> ADP + CoA (R00130, EC 2.7.1.24). Catalysed by dephospho-CoA kinase: CRN77_08835.

Biotin biosynthesis, pimeloyl-ACP/CoA => biotin (module M00123, complete in this genome):
1) Pimeloyl-[acyl-carrier protein] => 8-Amino-7-oxononanoate. Pimeloyl-[acyl-carrier protein] + L-Alanine <=> 8-Amino-7-oxononanoate + Acyl-carrier protein + CO2 (R10124, EC 2.3.1.47). Catalysed by 8-amino-7-oxononanoate synthase: bioF (CRN77_16880).
2) New starting compound: Pimeloyl-CoA => 8-Amino-7-oxononanoate. Pimeloyl-CoA + L-Alanine <=> 8-Amino-7-oxononanoate + CoA + CO2 (R03210, EC 2.3.1.47). Catalysed by 8-amino-7-oxononanoate synthase: bioF.
3) 8-Amino-7-oxononanoate => 7,8-Diaminononanoate. S-Adenosyl-L-methionine + 8-Amino-7-oxononanoate <=> S-Adenosyl-4-methylthio-2-oxobutanoate + 7,8-Diaminononanoate (R03231, EC 2.6.1.62). Catalysed by adenosylmethionine---8-amino-7-oxononanoate aminotransferase: CRN77_16890.
4) 7,8-Diaminononanoate => Dethiobiotin. ATP + 7,8-Diaminononanoate + CO2 <=> ADP + Orthophosphate + Dethiobiotin (R03182, EC 6.3.3.3). Catalysed by dethiobiotin synthetase: CRN77_13180, bioD (CRN77_16870).
5) Dethiobiotin => Biotin. Dethiobiotin + Sulfur donor + 2 S-Adenosyl-L-methionine + 2 e- + 2 H+ <=> Biotin + 2 L-Methionine + 2 5'-Deoxyadenosine (R01078, EC 2.8.1.6). Catalysed by biotin synthase: CRN77_16885.

Molybdenum cofactor biosynthesis, GTP => molybdenum cofactor (module M00880, complete in this genome):
1) GTP => (8S)-3',8-Cyclo-7,8-dihydroguanosine 5'-triphosphate. GTP + S-Adenosyl-L-methionine + Reduced acceptor <=> (8S)-3',8-Cyclo-7,8-dihydroguanosine 5'-triphosphate + 5'-Deoxyadenosine + L-Methionine + Acceptor (R09394, EC 4.1.99.22). Catalysed by GTP 3',8-cyclase: CRN77_16850.
2) (8S)-3',8-Cyclo-7,8-dihydroguanosine 5'-triphosphate => Precursor Z. (8S)-3',8-Cyclo-7,8-dihydroguanosine 5'-triphosphate + H2O <=> Precursor Z + Diphosphate (R11372, EC 4.6.1.17). Catalysed by cyclic pyranopterin monophosphate synthase: moaC (CRN77_16845).
3) Precursor Z => Molybdopterin. Precursor Z + 2 Thiocarboxy-[sulfur-carrier protein] <=> Molybdopterin + 2 Sulfur-carrier protein (R09395, EC 2.8.1.12). Catalysed by molybdopterin synthase catalytic subunit: CRN77_16835.
4) Molybdopterin => Adenylated molybdopterin. ATP + Molybdopterin <=> Diphosphate + Adenylated molybdopterin (R09726, EC 2.7.7.75). Catalysed by molybdopterin adenylyltransferase: CRN77_01125.
5) Adenylated molybdopterin => Molybdoenzyme molybdenum cofactor. Adenylated molybdopterin + Molybdate <=> Molybdoenzyme molybdenum cofactor + AMP + H2O (R09735, EC 2.10.1.1). Catalysed by molybdopterin molybdotransferase: CRN77_16670.

Adenine ribonucleotide biosynthesis, IMP => ADP,ATP (module M00049, complete in this genome):
1) IMP => N6-(1,2-Dicarboxyethyl)-AMP. GTP + IMP + L-Aspartate <=> GDP + Orthophosphate + N6-(1,2-Dicarboxyethyl)-AMP (R01135, EC 6.3.4.4). Catalysed by adenylosuccinate synthase: CRN77_02810.
2) N6-(1,2-Dicarboxyethyl)-AMP => AMP. N6-(1,2-Dicarboxyethyl)-AMP <=> Fumarate + AMP (R01083, EC 4.3.2.2). Catalysed by adenylosuccinate lyase: CRN77_04625, CRN77_14755.
3) AMP => ADP. ATP + AMP <=> 2 ADP (R00127, EC 2.7.4.3). Catalysed by adenylate kinase: CRN77_08060.
4) ADP => ATP. ATP + NDP <=> ADP + Nucleoside triphosphate (R00331, EC 2.7.4.6). Catalysed by nucleoside-diphosphate kinase: CRN77_09575.

C1-unit interconversion, prokaryotes (module M00140, complete in this genome):
1) Tetrahydrofolate => 5,10-Methylenetetrahydrofolate. 5,10-Methylenetetrahydrofolate + Glycine + H2O <=> Tetrahydrofolate + L-Serine (R00945, EC 2.1.2.1). Catalysed by glycine hydroxymethyltransferase: CRN77_09485.
2) 5,10-Methylenetetrahydrofolate <=> 5,10-Methenyltetrahydrofolate. 5,10-Methylenetetrahydrofolate + NADP+ <=> 5,10-Methenyltetrahydrofolate + NADPH (R01220, EC 1.5.1.5). Catalysed by methylenetetrahydrofolate dehydrogenase (NADP+) / methenyltetrahydrofolate cyclohydrolase: CRN77_08210.
3) 5,10-Methenyltetrahydrofolate <=> 10-Formyltetrahydrofolate. 5,10-Methenyltetrahydrofolate + H2O <=> 10-Formyltetrahydrofolate + H+ (R01655, EC 3.5.4.9). Catalysed by methylenetetrahydrofolate dehydrogenase (NADP+) / methenyltetrahydrofolate cyclohydrolase: CRN77_08210.
4) 10-Formyltetrahydrofolate => Tetrahydrofolate. Tetrahydrofolate + Formate + ATP <=> ADP + Orthophosphate + 10-Formyltetrahydrofolate (R00943, EC 6.3.4.3). Catalysed by formate--tetrahydrofolate ligase: CRN77_16490.

Lipoic acid biosynthesis, plants and bacteria, octanoyl-ACP => dihydrolipoyl-E2/H (module M00881, complete in this genome):
1) Octanoyl-[acp] => [Lipoyl-carrier protein E2]-N6-octanoyl-L-lysine. Octanoyl-[acp] + Lipoyl-carrier protein E2 <=> [Lipoyl-carrier protein E2]-N6-octanoyl-L-lysine + Acyl-carrier protein (R12427, EC 2.3.1.181). Catalysed by lipoyl(octanoyl) transferase: CRN77_17410.
2) [Lipoyl-carrier protein E2]-N6-octanoyl-L-lysine => Enzyme N6-(dihydrolipoyl)lysine. [Lipoyl-carrier protein E2]-N6-octanoyl-L-lysine + [Fe-S] cluster scaffold protein carrying a [4Fe-4S]2+ cluster + 2 S-Adenosyl-L-methionine + 2 Reduced [2Fe-2S] ferredoxin + 8 H+ <=> Enzyme N6-(dihydrolipoyl)lysine + [Fe-S] cluster scaffold protein + 2 Hydrogen sulfide + 4 Fe2+ + 2 L-Methionine + 2 5'-Deoxyadenosine + 2 Oxidized [2Fe-2S] ferredoxin (R12423, EC 2.8.1.8). Catalysed by lipoyl synthase: lipA (CRN77_17415).
3) From the substrate of step 1: Octanoyl-[acp] => [Glycine cleavage system H]-N6-octanoyl-L-lysine. Octanoyl-[acp] + Glycine cleavage system H <=> [Glycine cleavage system H]-N6-octanoyl-L-lysine + Acyl-carrier protein (R12428, EC 2.3.1.181). Catalysed by lipoyl(octanoyl) transferase: CRN77_17410.
4) [Glycine cleavage system H]-N6-octanoyl-L-lysine => Dihydrolipoylprotein. [Glycine cleavage system H]-N6-octanoyl-L-lysine + [Fe-S] cluster scaffold protein carrying a [4Fe-4S]2+ cluster + 2 S-Adenosyl-L-methionine + 2 Reduced [2Fe-2S] ferredoxin + 8 H+ <=> Dihydrolipoylprotein + [Fe-S] cluster scaffold protein + 2 Hydrogen sulfide + 4 Fe2+ + 2 L-Methionine + 2 5'-Deoxyadenosine + 2 Oxidized [2Fe-2S] ferredoxin (R12424, EC 2.8.1.8). Catalysed by lipoyl synthase: lipA.

Glutathione biosynthesis, glutamate => glutathione (module M00118, complete in this genome):
1) L-Glutamate => gamma-L-Glutamyl-L-cysteine. ATP + L-Glutamate + L-Cysteine <=> ADP + Orthophosphate + gamma-L-Glutamyl-L-cysteine (R00894, EC 6.3.2.2). Catalysed by glutamate---cysteine ligase: CRN77_17660.
2) gamma-L-Glutamyl-L-cysteine => Glutathione. ATP + gamma-L-Glutamyl-L-cysteine + Glycine <=> ADP + Orthophosphate + Glutathione (R00497, EC 6.3.2.3). Catalysed by glutathione synthase: CRN77_17865.

Further reactions:
* Cob(II)yrinate a,c diamide => Adenosyl cobyrinate a,c diamide. 2 ATP + 2 Cob(II)yrinate a,c diamide + [Reduced NADPH---hemoprotein reductase] <=> 2 Triphosphate + 2 Adenosyl cobyrinate a,c diamide + [Oxidized NADPH---hemoprotein reductase] (R12184, EC 2.5.1.17). Catalysed by cob(I)alamin adenosyltransferase: cobO (CRN77_13375).
* Coproporphyrin III => Fe-coproporphyrin III. Fe-coproporphyrin III + 2 H+ <=> Coproporphyrin III + Fe2+ (R11329, EC 4.99.1.9). Catalysed by protoporphyrin/coproporphyrin ferrochelatase: CRN77_08065.
* Nicotinate D-ribonucleotide => Deamino-NAD+. ATP + Nicotinate D-ribonucleotide <=> Diphosphate + Deamino-NAD+ (R03005, EC 2.7.7.18). Catalysed by nicotinate-nucleotide adenylyltransferase: CRN77_17365.
* Deamino-NAD+ => NAD+. ATP + Deamino-NAD+ + L-Glutamine + H2O <=> AMP + Diphosphate + NAD+ + L-Glutamate (R00257, EC 6.3.5.1). Catalysed by NAD+ synthase (glutamine-hydrolysing): CRN77_09465.
* D-Glucose 1-phosphate => UDP-glucose. UTP + D-Glucose 1-phosphate <=> Diphosphate + UDP-glucose (R00289, EC 2.7.7.9). Catalysed by UTP--glucose-1-phosphate uridylyltransferase: galU (CRN77_11620).
* UDP-glucose => UDP-glucuronate. UDP-glucose + H2O + 2 NAD+ <=> UDP-glucuronate + 2 NADH + 2 H+ (R00286, EC 1.1.1.22). Catalysed by UDPglucose 6-dehydrogenase: CRN77_03765.
* Thiamin monophosphate => Thiamine. Thiamin monophosphate + H2O <=> Thiamine + Orthophosphate (R02135, EC 3.1.3.1). Catalysed by alkaline phosphatase: CRN77_06745.
* 3-Aminopropanal => beta-Alanine. 3-Aminopropanal + NAD+ + H2O <=> beta-Alanine + NADH + H+ (R00904, EC 1.2.1.3). Catalysed by aldehyde dehydrogenase (NAD+): CRN77_08560.
* 8-Amino-7-(carboxyamino)nonanoate => Dethiobiotin. 8-Amino-7-(carboxyamino)nonanoate + ATP <=> Dethiobiotin + ADP + Orthophosphate (R12934, EC 6.3.3.3). Catalysed by dethiobiotin synthetase: CRN77_13180, bioD.
* Chorismate => 4-Amino-4-deoxychorismate. Chorismate + L-Glutamine <=> 4-Amino-4-deoxychorismate + L-Glutamate (R01716, EC 2.6.1.85). Catalysed by para-aminobenzoate synthetase component II: CRN77_05490; para-aminobenzoate synthetase component I: pabB (CRN77_10995).
* 4-Amino-4-deoxychorismate => 4-Aminobenzoate. 4-Amino-4-deoxychorismate <=> 4-Aminobenzoate + Pyruvate (R05553, EC 4.1.3.38). Catalysed by 4-amino-4-deoxychorismate lyase: CRN77_14870.
* Heme => Heme O. Heme + H2O + trans,trans-Farnesyl diphosphate <=> Heme O + Diphosphate (R07411, EC 2.5.1.141). Catalysed by heme o synthase: CRN77_00715.
* GTP => 7,8-Dihydroneopterin 3'-triphosphate. GTP + H2O <=> 7,8-Dihydroneopterin 3'-triphosphate + Formate (R00424, EC 3.5.4.16). Catalysed by GTP cyclohydrolase IA: CRN77_16660.
* 7,8-Dihydroneopterin 3'-triphosphate => 6-Pyruvoyltetrahydropterin. 7,8-Dihydroneopterin 3'-triphosphate <=> 6-Pyruvoyltetrahydropterin + Triphosphate (R04286, EC 4.2.3.12). Catalysed by 6-pyruvoyltetrahydropterin/6-carboxytetrahydropterin synthase: queD (CRN77_07775).
* 4-Methyl-5-(2-phosphooxyethyl)thiazole + 4-Amino-5-hydroxymethyl-2-methylpyrimidine diphosphate => Thiamin monophosphate. 4-Amino-5-hydroxymethyl-2-methylpyrimidine diphosphate + 4-Methyl-5-(2-phosphooxyethyl)thiazole <=> Diphosphate + Thiamin monophosphate (R03223, EC 2.5.1.3). Catalysed by thiamine-phosphate pyrophosphorylase: CRN77_05700.
* NAD+ => NADP+. ATP + NAD+ <=> ADP + NADP+ (R00104, EC 2.7.1.23). Catalysed by NAD+ kinase: CRN77_09310.
* 6-Hydroxymethyl-7,8-dihydropterin diphosphate => N-[(7,8-Dihydropterin-6-yl)methyl]-4-(beta-D-ribofuranosyl)aniline 5'-phosphate. 6-Hydroxymethyl-7,8-dihydropterin diphosphate + 4-(beta-D-Ribofuranosyl)aniline 5'-phosphate <=> N-[(7,8-Dihydropterin-6-yl)methyl]-4-(beta-D-ribofuranosyl)aniline 5'-phosphate + Diphosphate (R10339, EC 2.5.1.105). Catalysed by 7,8-dihydropterin-6-yl-methyl-4-(beta-D-ribofuranosyl)aminobenzene 5'-phosphate synthase: CRN77_10955.
* Dihydrofolate <=> Folate. Dihydrofolate + NAD+ <=> Folate + NADH + H+ (R02235, EC 1.5.1.3). Catalysed by dihydrofolate reductase: CRN77_07320.
* Folate => Tetrahydrofolate. Tetrahydrofolate + 2 NAD+ <=> Folate + 2 NADH + 2 H+ (R00937, EC 1.5.1.3). Catalysed by dihydrofolate reductase: CRN77_07320.
* Tetrahydrofolate <=> THF-L-glutamate. ATP + Tetrahydrofolate + L-Glutamate <=> ADP + Orthophosphate + THF-L-glutamate (R00942, EC 6.3.2.17). Catalysed by dihydrofolate synthase / folylpolyglutamate synthase: CRN77_09970.
* Folate => Tetrahydrofolate. Tetrahydrofolate + 2 NADP+ <=> Folate + 2 NADPH + 2 H+ (R00940, EC 1.5.1.3). Catalysed by dihydrofolate reductase: CRN77_07320.
* Dihydrofolate <=> Folate. Dihydrofolate + NADP+ <=> Folate + NADPH + H+ (R02236, EC 1.5.1.3). Catalysed by dihydrofolate reductase: CRN77_07320.
* UDP-glucuronate <=> UDP-D-galacturonate (R01385, EC 5.1.3.6). Catalysed by UDP-glucuronate 4-epimerase: CRN77_11625.
* 4-Amino-5-hydroxymethyl-2-methylpyrimidine => 4-Amino-2-methyl-5-(phosphooxymethyl)pyrimidine. ATP + 4-Amino-5-hydroxymethyl-2-methylpyrimidine <=> ADP + 4-Amino-2-methyl-5-(phosphooxymethyl)pyrimidine (R03471, EC 2.7.1.49). Catalysed by hydroxymethylpyrimidine/phosphomethylpyrimidine kinase: thiD.
* Enzyme N6-(dihydrolipoyl)lysine <=> Enzyme N6-(lipoyl)lysine. Enzyme N6-(dihydrolipoyl)lysine + NAD+ <=> Enzyme N6-(lipoyl)lysine + NADH + H+ (R07618, EC 1.8.1.4). Catalysed by dihydrolipoyl dehydrogenase: lpdA (CRN77_08875).
* Pyridoxal <=> Pyridoxal phosphate. ATP + Pyridoxal <=> ADP + Pyridoxal phosphate (R00174, EC 2.7.1.35). Catalysed by pyridoxine kinase: CRN77_13645.
* L-Methionine => S-Adenosyl-L-methionine. Orthophosphate + Diphosphate + S-Adenosyl-L-methionine <=> ATP + L-Methionine + H2O (R00177, EC 2.5.1.6). Catalysed by S-adenosylmethionine synthetase: metK (CRN77_08635).
* Nicotinamide => Nicotinate. Nicotinamide + H2O <=> Nicotinate + Ammonia (R01268, EC 3.5.1.19). Catalysed by nicotinamidase/pyrazinamidase: CRN77_11560.
* Nicotinate => Nicotinate D-ribonucleotide. Nicotinate D-ribonucleotide + Diphosphate + ADP + Orthophosphate <=> Nicotinate + 5-Phospho-alpha-D-ribose 1-diphosphate + ATP + H2O + H+ (R01724, EC 6.3.4.21). Catalysed by nicotinate phosphoribosyltransferase: pncB (CRN77_16165).
* Cob(I)alamin => Cobamide coenzyme. ATP + Cob(I)alamin <=> Triphosphate + Cobamide coenzyme (R01492, EC 2.5.1.17). Catalysed by cob(I)alamin adenosyltransferase: cobO.
* Pyridoxine <=> Pyridoxine phosphate. ATP + Pyridoxine <=> ADP + Pyridoxine phosphate (R01909, EC 2.7.1.35). Catalysed by pyridoxine kinase: CRN77_13645.
* L-Cysteine => [Enzyme]-S-sulfanylcysteine. [Enzyme]-cysteine + L-Cysteine <=> [Enzyme]-S-sulfanylcysteine + L-Alanine (R07460, EC 2.8.1.7). Catalysed by cysteine desulfurase: CRN77_09520.
* Octanoic acid => [Lipoyl-carrier protein E2]-N6-octanoyl-L-lysine. ATP + Octanoic acid + Lipoyl-carrier protein E2 <=> [Lipoyl-carrier protein E2]-N6-octanoyl-L-lysine + AMP + Diphosphate (R12429, EC 6.3.1.20). Catalysed by lipoate---protein ligase: lplA (CRN77_13890).
* 7,8-Dihydrobiopterin => Tetrahydrobiopterin. Tetrahydrobiopterin + NADP+ <=> 7,8-Dihydrobiopterin + NADPH + H+ (R11765, EC 1.5.1.3). Catalysed by dihydrofolate reductase: CRN77_07320.
* THF-polyglutamate <=> THF-polyglutamate. ATP + THF-polyglutamate(n) + L-Glutamate <=> ADP + Orthophosphate + THF-polyglutamate(n+1) (R04241, EC 6.3.2.17). Catalysed by dihydrofolate synthase / folylpolyglutamate synthase: CRN77_09970.

Other genes on the map:
* CRN77_02500: SCP2 domain-containing protein [K24843]

Modules complete in this genome:
* Riboflavin biosynthesis, plants and bacteria, GTP => riboflavin/FMN/FAD (M00125)
* Tetrahydrofolate biosynthesis, GTP => THF (M00126)
* Thiamine biosynthesis, prokaryotes, AIR (+ DXP/tyrosine) => TMP/TPP (M00127)
* Adenine ribonucleotide biosynthesis, IMP => ADP,ATP (M00049)
* De novo pyrimidine biosynthesis, glutamine (+ PRPP) => UMP (M00051)
* Pyrimidine ribonucleotide biosynthesis, UMP => UDP/UTP,CDP/CTP (M00052)
* C1-unit interconversion, prokaryotes (M00140)
* Menaquinone biosynthesis, chorismate (+ polyprenyl-PP) => menaquinol (M00116)
* Ubiquinone biosynthesis, prokaryotes, chorismate (+ polyprenyl-PP) => ubiquinol (M00117)
* Glutathione biosynthesis, glutamate => glutathione (M00118)
* Pantothenate biosynthesis, valine/L-aspartate => pantothenate (M00119)
* Coenzyme A biosynthesis, pantothenate => CoA (M00120)
* Heme biosynthesis, plants and bacteria, glutamate => heme (M00121)
* Biotin biosynthesis, pimeloyl-ACP/CoA => biotin (M00123)
* Pyridoxal phosphate biosynthesis, erythrose-4P => pyridoxal-P (M00124)
* Pimeloyl-ACP biosynthesis, BioC-BioH pathway, malonyl-ACP => pimeloyl-ACP (M00572)
* Siroheme biosynthesis, glutamyl-tRNA => siroheme (M00846)
* Lipoic acid biosynthesis, plants and bacteria, octanoyl-ACP => dihydrolipoyl-E2/H (M00881)
* Molybdenum cofactor biosynthesis, GTP => molybdenum cofactor (M00880)
* Ubiquinone biosynthesis, O2-independent, prokaryotes, chorismate (+ polyprenyl-PP) => ubiquinol (M00989)
